One subsystem of Path2Models BMID000000140208, a genome-scale metabolic model of Yersinia pseudotuberculosis serotype O:3 (strain YPIII): 1 reaction and 3 genes.
The model assigns no subsystems; reactions are grouped by the KEGG pathway of their KEGG reaction, so a group may be only a fragment of its pathway. Arrows are two-way because the pipeline did not curate directions.

1. Urea amidohydrolase, EC 3.5.1.5
   2 H(+) + urea + H2O <-> CO(2) + 2 NH4(+)  (intracellular)
   Genes: YPK_1131 or YPK_1132 or YPK_1133

Genes: YPK_1131, YPK_1132, YPK_1133

Subsystem: Atrazine degradation